Selenoamino acid metabolism in Pseudomonas aeruginosa PADK2 CF510
Subsystem of AGORA2 Pseudomonas aeruginosa PADK2 CF510, a genome-scale metabolic model of Pseudomonas aeruginosa PADK2 CF510, version 2.01. It holds 5 reactions and 10 genes.
Reactions are grouped by the subsystem they have in other AGORA2 strains.

- H2O + selenomethionine <-> 2-Oxobutanoate + Methaneselenol + Ammonium in the cytoplasm. Cystathionine Gamma-Lyase (EC 4.4.1.1), encoded by 1134459.3.4563.peg. KEGG R04770.
- H2O + Se-Adenosylselenohomocysteine -> Adenosine + Selenohomocysteine in the cytoplasm. Se-Adenosylselenohomocysteine Hydrolase (EC 3.3.1.1), encoded by CF510_RS53045 or CF510_RS39325 or WP_003118323.1. MetaNetX MNXR4794.
- Selenohomocysteine + L-serine -> H2O + Selenocystathionine in the cytoplasm. Selanocystathionine Beta-Synthase (EC 4.2.1.22), encoded by CF510_RS55065 or WP_003117896.1. MetaNetX MNXR4803.
- ATP + H2O + Selenide -> AMP + phosphate + Selenophosphate in the cytoplasm. Selenophosphate Synthase (EC 2.7.9.3), encoded by CF510_RS53225 or WP_003102047.1 or WP_003099577.1. MetaNetX MNXR84186.
- Selenophosphate + L-Seryl-tRNA(Sec) -> H+ + phosphate + L-Selenocysteinyl-tRNA(Sec) in the cytoplasm. selenocysteine synthase (EC 2.9.1.1), encoded by WP_003105021.1.

Genes: 1134459.3.4563.peg, CF510_RS53045, CF510_RS39325, WP_003118323.1, WP_003105021.1, CF510_RS55065, WP_003117896.1, CF510_RS53225, WP_003102047.1, WP_003099577.1